A KEGG organism pathway
Organism: Streptomyces sp. VN1 (Prokaryotes > Bacteria > Actinomycetota > Streptomyces)
Projected from a reference pathway through KEGG orthologs, so not all of it need apply to this organism.
Only part of this genome's gene assignments is listed here.

Reactions:
- UDP-N-acetylmuramoyl-L-alanine => UDP-N-acetylmuramoyl-L-alanyl-D-glutamate. ATP + UDP-N-acetylmuramoyl-L-alanine + D-Glutamate <=> ADP + Orthophosphate + UDP-N-acetylmuramoyl-L-alanyl-D-glutamate (R02783, EC 6.3.2.9). Catalysed by UDP-N-acetylmuramoylalanine--D-glutamate ligase: EZV63_08590.
- UDP-N-acetylmuramoyl-L-alanyl-gamma-D-glutamyl-L-lysine + D-Alanyl-D-alanine => UDPMurNAc(oyl-L-Ala-D-gamma-Glu-L-Lys-D-Ala-D-Ala). ATP + UDP-N-acetylmuramoyl-L-alanyl-gamma-D-glutamyl-L-lysine + D-Alanyl-D-alanine <=> ADP + Orthophosphate + UDPMurNAc(oyl-L-Ala-D-gamma-Glu-L-Lys-D-Ala-D-Ala) (R04573, EC 6.3.2.10). Catalysed by UDP-N-acetylmuramoyl-tripeptide--D-alanyl-D-alanine ligase: murF (EZV63_08600).
- MurAc(oyl-L-Ala-D-gamma-Glu-L-Lys-D-Ala-D-Ala)-diphospho-undecaprenol => Undecaprenyl-diphospho-N-acetylmuramoyl-(N-acetylglucosamine)-L-alanyl-gamma-D-glutamyl-L-lysyl-D-alanyl-D-alanine. MurAc(oyl-L-Ala-D-gamma-Glu-L-Lys-D-Ala-D-Ala)-diphospho-undecaprenol + UDP-N-acetyl-alpha-D-glucosamine <=> Undecaprenyl-diphospho-N-acetylmuramoyl-(N-acetylglucosamine)-L-alanyl-gamma-D-glutamyl-L-lysyl-D-alanyl-D-alanine + UDP (R05662, EC 2.4.1.227). Catalysed by UDP-N-acetylglucosamine--N-acetylmuramyl-(pentapeptide) pyrophosphoryl-undecaprenol N-acetylglucosamine transferase: murG (EZV63_08580).
- UDP-N-acetylmuramoyl-L-alanyl-D-glutamate => UDP-N-acetylmuramoyl-L-alanyl-gamma-D-glutamyl-meso-2,6-diaminopimelate. ATP + UDP-N-acetylmuramoyl-L-alanyl-D-glutamate + meso-2,6-Diaminoheptanedioate <=> ADP + Orthophosphate + UDP-N-acetylmuramoyl-L-alanyl-gamma-D-glutamyl-meso-2,6-diaminopimelate (R02788, EC 6.3.2.13). Catalysed by UDP-N-acetylmuramoyl-L-alanyl-D-glutamate--2,6-diaminopimelate ligase: EZV63_08605.
- UDP-N-acetylmuramoyl-L-alanyl-gamma-D-glutamyl-meso-2,6-diaminopimelate + D-Alanyl-D-alanine => UDP-N-acetylmuramoyl-L-alanyl-D-glutamyl-6-carboxy-L-lysyl-D-alanyl-D-alanine. ATP + UDP-N-acetylmuramoyl-L-alanyl-gamma-D-glutamyl-meso-2,6-diaminopimelate + D-Alanyl-D-alanine <=> ADP + Orthophosphate + UDP-N-acetylmuramoyl-L-alanyl-D-glutamyl-6-carboxy-L-lysyl-D-alanyl-D-alanine (R04617, EC 6.3.2.10). Catalysed by UDP-N-acetylmuramoyl-tripeptide--D-alanyl-D-alanine ligase: murF.
- Undecaprenyl-diphospho-N-acetylmuramoyl-L-alanyl-D-glutamyl-meso-2,6-diaminopimeloyl-D-alanyl-D-alanine => Undecaprenyl-diphospho-N-acetylmuramoyl-(N-acetylglucosamine)-L-alanyl-D-glutamyl-meso-2,6-diaminopimeloyl-D-alanyl-D-alanine. Undecaprenyl-diphospho-N-acetylmuramoyl-L-alanyl-D-glutamyl-meso-2,6-diaminopimeloyl-D-alanyl-D-alanine + UDP-N-acetyl-alpha-D-glucosamine <=> Undecaprenyl-diphospho-N-acetylmuramoyl-(N-acetylglucosamine)-L-alanyl-D-glutamyl-meso-2,6-diaminopimeloyl-D-alanyl-D-alanine + UDP (R05032, EC 2.4.1.227). Catalysed by UDP-N-acetylglucosamine--N-acetylmuramyl-(pentapeptide) pyrophosphoryl-undecaprenol N-acetylglucosamine transferase: murG.
- D-Alanine <=> D-Alanyl-D-alanine. ATP + 2 D-Alanine <=> ADP + Orthophosphate + D-Alanyl-D-alanine (R01150, EC 6.3.2.4). Catalysed by D-alanine-D-alanine ligase: EZV63_26005.

Other genes on the map:
- EZV63_17060: penicillin-binding protein 2 [K05364]
- mrdA (EZV63_11175): penicillin-binding protein 2 [K05515; EC 3.4.16.4]
- rodA (EZV63_11170): peptidoglycan glycosyltransferase [K05837; EC 2.4.99.28]
- EZV63_14590: D-alanyl-D-alanine carboxypeptidase [K07258; EC 3.4.16.4]

This pathway is Peptidoglycan biosynthesis - Streptomyces sp. VN1.
KEGG pathway strv00550
Class: Metabolism > Glycan biosynthesis and metabolism

Peptidoglycan is a macromolecule made of long aminosugar strands cross-linked by short peptides. It forms the cell wall in bacteria surrounding the cytoplasmic membrane. The glycan strands are typically comprised of repeating N-acetylglucosamine (GlcNAc) and N-acetylmuramic acid (MurNAc) disaccharides. Each MurNAc is linked to a peptide of three to five amino acid residues. Disaccharide subunits are first assembled on the cytoplasmic side of the bacterial membrane on a polyisoprenoid anchor (lipid I and II). Polymerization of disaccharide subunits by transglycosylases and cross-linking of glycan strands by transpeptidases occur on the other side of the membrane. Bacterial cell wall biosynthesis inhibitors form a major class of antibiotics.
